Triacylglycerol Degradation TG(22:1(13Z)/18:2(9Z,12Z)/18:2(9Z,12Z)) (SMP0014105, PW014969)

Organism: Arabidopsis thaliana
Category: Metabolite Pathway / Metabolic

Summary
In higher plants, the primary seed storage reserve is triacylglycerol rather than carbohydrates. Thus, triacylglycerol degradation is an important pathway from which plants obtain energy for growth. First, triacylglycerol lipase, an enzyme localized to the oil body (storage vacuole) membrane, catalyzes the conversion of a triglyceride into a 1,2-diglyceride. Second, the predicted enzyme diglyceride lipase (coloured orange in the image) is theorized to catalyze the conversion of a 1,2-diglyceride iinto a 2-acylglycerol. Third, a 2-acylglycerol is spontaneously converted into a 1-monoglyceride. Fourth, acylhydrolase catalyzes the conversion of a 1-monoglyceride into glycerol. Fifth, glycerol kinase catalyzes the conversion of glycerol into glycerol 3-phosphate. Sixth, glycerol-3-phosphate dehydrogenase (coloured dark green in the image), localized to the mitochondrial inner membrane, catalyzes the conversion of glycerol 3-phosphate into glycerone phosphate.

Reactions and transport
1. Water + TG(22:1(13Z)/18:2(9Z,12Z)/18:2(9Z,12Z)) => DG(22:1(13Z)/18:2(9Z,12Z)/0:0) + Linoleic acid + Hydrogen Ion; enzyme: triacylglycerol lipase (SDP1); EC 3.1.1.3
2. DG(22:1(13Z)/18:2(9Z,12Z)/0:0) + Water => Hydrogen Ion + MG(0:0/18:2(9Z,12Z)/0:0) + Erucic acid; enzyme: diglyceride lipase (?); EC 3.1.1.34/3.1.1.79
3. MG(0:0/18:2(9Z,12Z)/0:0) => MG(18:2(9Z,12Z)/0:0/0:0); spontaneous
4. Water + MG(18:2(9Z,12Z)/0:0/0:0) => Glycerol + Linoleic acid + Hydrogen Ion; enzyme: acylhydrolase (DSEL); EC 3.1.1.23
5. Glycerol + Adenosine triphosphate <=> Adenosine diphosphate + Hydrogen Ion + Glycerol 3-phosphate; enzyme: glycerol kinase (NHO1); EC 2.7.1.30
6. Transport: Glycerol 3-phosphate [Cytosol] => Glycerol 3-phosphate [Mitochondrial Inner Membrane]; transporter: glycerol 3-phosphate transporter (?)
7. Glycerol 3-phosphate + an electron-transfer quinone => Glycerone phosphate + electron-transfer quinol; enzyme: glycerol-3-phosphate dehydrogenase (SDP6); EC 1.1.5.3

Linked pathways
diacylglycerol and triacylglycerol biosynthesis via TG(22:1(13Z)/18:2(9Z,12Z)/18:2(9Z,12Z))

Proteins
glycerol kinase (NHO1, Q9M8L4); acylhydrolase (DSEL, O49523); glycerol 3-phosphate transporter (?, Z0Z000); glycerol-3-phosphate dehydrogenase (SDP6, Q9SS48); diglyceride lipase (?, Z0Z000); triacylglycerol lipase (SDP1, Q9LZA6)

Metabolites
Adenosine diphosphate; Adenosine triphosphate; DG(22:1(13Z)/18:2(9Z,12Z)/0:0); Erucic acid; Glycerol; Glycerol 3-phosphate; Glycerone phosphate; Hydrogen Ion; Linoleic acid; MG(0:0/18:2(9Z,12Z)/0:0); MG(18:2(9Z,12Z)/0:0/0:0); TG(22:1(13Z)/18:2(9Z,12Z)/18:2(9Z,12Z)); Water; an electron-transfer quinone; electron-transfer quinol

References
PMID 22303259, PMID 21477884, PMID 14756771, PMID 12586344, PMID 11130712, PMID 27862469, PMID 11130713